Glutamate metabolism in an organism or community that the file does not name
Subsystem of MegaModel for ASV00012 from 7 GCFs (ModelSEED/ProjectNotebooks), a genome-scale metabolic model of an organism or community that the file does not name. It holds 4 reactions and 12 genes.
The model file names no subsystems; reactions are grouped by the subsystem or pathway that their identifiers have in BiGG, VMH, KEGG or MetaCyc, so a group may be only a fragment of its pathway.

1. Glutamine Synthetase, EC 6.3.1.2
   ATP + L-glutamate + Ammonium -> ADP + L-glutamine + H+ + phosphate  (cytosol)
   Genes: HMPREF0981_RS19080 or HMPREF0981_RS08855 or HMPREF0981_RS08880 or HMPREF0981_RS07920

2. glutaminase, EC 1.4.1.13, 1.4.7.1, 3.5.1.2, 3.5.1.38, 4.3.3.6, 6.3.4.2, 6.3.5.2, 6.3.5.4, 6.3.5.5
   L-glutamine + H2O -> L-glutamate + Ammonium  (cytosol)
   Genes: HMPREF0981_RS18880 or HMPREF0981_RS19115

3. glutamate dehydrogenase (NADP), EC 1.4.1.4
   L-glutamate + H2O + NADP+ <-> 2-Oxoglutarate + H+ + NADPH + Ammonium  (cytosol)
   Genes: HMPREF0981_RS08860 or HMPREF0981_RS21610

4. L-Glutamate:NADP+ oxidoreductase (transaminating), EC 1.4.1.13
   2 L-glutamate + NADP+ <-> 2-Oxoglutarate + L-glutamine + H+ + NADPH  (cytosol)
   Genes: (HMPREF0981_RS08870 or HMPREF0981_RS08105 or HMPREF0981_RS20265 or HMPREF0981_RS10680) and unknown gene

Genes: HMPREF0981_RS19080, HMPREF0981_RS08855, HMPREF0981_RS08880, HMPREF0981_RS07920, HMPREF0981_RS08860, HMPREF0981_RS21610, HMPREF0981_RS18880, HMPREF0981_RS19115, HMPREF0981_RS08870, HMPREF0981_RS08105, HMPREF0981_RS20265, HMPREF0981_RS10680